KBase model GCF_000953215.1: Vitamin B6 metabolism
Organism: [Clostridium] cellulosi
8 reactions and 8 genes.
The model file names no subsystems; reactions are grouped by the subsystem or pathway that their identifiers have in BiGG, VMH, KEGG or MetaCyc, so a group may be only a fragment of its pathway.

- H2O + NAD + D-Erythrose4-phosphate => NADH + 2 H+ + 4-Phosphoerythronate in the cytosol. D-erythrose 4-phosphate:NAD+ oxidoreductase (EC 1.2.1.72), encoded by CCDG5_RS02225.
- NAD + 4-(Phosphonooxy)-threonine <=> NADH + H+ + 2-Amino-3-oxo-4-phosphonooxybutyrate in the cytosol. NAD-dependent threonine 4-phosphate dehydrogenase (EC 1.1.1.262), encoded by CCDG5_RS06915.
- ATP + Pyridoxal <=> ADP + Pyridoxal phosphate + H+ in the cytosol. ATP:pyridoxal 5'-phosphotransferase (EC 2.7.1.35), encoded by CCDG5_RS03975 and CCDG5_RS08580.
- H2O + 4-(Phosphonooxy)-threonine => Phosphate + 4-Hydroxy-L-threonine in the cytosol. O-Phospho-4-hydroxy-L-threonine phospho-lyase (adding water) (EC 4.2.3.1), encoded by CCDG5_RS05580.
- ATP + Pyridoxol <=> ADP + H+ + Pyridoxine phosphate in the cytosol. ATP:pyridoxine 5'-phosphotransferase (EC 2.7.1.-, 2.7.1.35), encoded by CCDG5_RS03975 and CCDG5_RS08580.
- ATP + PM <=> ADP + H+ + Pyridoxamine phosphate in the cytosol. ATP:pyridoxal 5'-phosphotransferase (EC 2.7.1.35), encoded by CCDG5_RS03975 and CCDG5_RS08580.
- L-Glutamine + Glyceraldehyde3-phosphate + D-Ribulose5-phosphate => 3 H2O + Phosphate + Pyridoxal phosphate + L-Glutamate + H+ in the cytosol. Pyridoxal 5-phosphate synthase, encoded by CCDG5_RS06100 or CCDG5_RS06095.
- 2-Oxoglutarate + 4-(Phosphonooxy)-threonine <=> L-Glutamate + 2-Oxo-3-hydroxy-4-phosphobutanoate in the cytosol. O-Phospho-4-hydroxy-L-threonine:2-oxoglutarate aminotransferase (EC 2.6.1.52), encoded by CCDG5_RS06725.